Cysteine Metabolism in an organism or community that the file does not name
Subsystem of modelGb7_bin9 (Angione-Lab/XTREAM-WP2-metabolic-modelling), a genome-scale metabolic model of an organism or community that the file does not name. It holds 5 reactions and 2 genes.
The model file names no subsystems; reactions are grouped by the subsystem or pathway that their identifiers have in BiGG, VMH, KEGG or MetaCyc, so a group may be only a fragment of its pathway.

1. Alanyl aminopeptidase (cys-gly), EC 3.4.11.1, 3.4.11.2, 3.4.11.23, 3.4.13.-, 3.4.13.18
   Cys Gly + H2O -> L-Cysteine + Glycine  (cytosol)
   Genes: NODE_11004_length_6835_cov_53_088348

2. Phosphoadenylyl-sulfate reductase (glutaredoxin), EC 1.8.4.8
   Glutaredoxin (reduced) + 3'-Phosphoadenylyl sulfate -> Glutaredoxin (oxidized) + 2 H+ + Adenosine 3',5'-bisphosphate + Sulfite  (cytosol)

3. Sulfite reductase (NADPH2), EC 1.8.1.2
   5 H+ + 3 NADPH + Sulfite -> 3 H2O + Hydrogen sulfide + 3 NADP+  (cytosol)

4. Cysteine synthase, EC 2.5.1.47, 2.5.1.65
   O-Acetyl-L-serine + Hydrogen sulfide -> Acetate + L-Cysteine + H+  (cytosol)
   Genes: NODE_2479_length_14327_cov_49_806194

5. Serine O-acetyltransferase, EC 2.3.1.30
   Acetyl-CoA + L-Serine <-> O-Acetyl-L-serine + CoA  (cytosol)